# Cardiolipin Biosynthesis CL(20:2(11Z,14Z)/22:6(4Z,7Z,10Z,13Z,16Z,19Z)/22:5(7Z,10Z,13Z,16Z,19Z)/20:3(11Z,14Z,17Z)) (SMP0256211)

Organism: Homo sapiens
Category: Metabolite Pathway / Metabolic

## Summary
Cardiolipin (CL) is an important component of the inner mitochondrial membrane where it constitutes about 20% of the total lipid composition. It is essential for the optimal function of numerous enzymes that are involved in mitochondrial energy metabolism (Wikipedia). Cardiolipin biosynthesis occurs mainly in the mitochondria, but there also exists an alternative synthesis route for CDP-diacylglycerol that takes place in the endoplasmic reticulum. This second route may supplement this pathway. All membrane-localized enzymes are coloured dark green in the image. First, dihydroxyacetone phosphate (or glycerone phosphate) from glycolysis is used by the cytosolic enzyme glycerol-3-phosphate dehydrogenase [NAD(+)] to synthesize sn-glycerol 3-phosphate. Second, the mitochondrial outer membrane enzyme glycerol-3-phosphate acyltransferase esterifies an acyl-group to the sn-1 position of sn-glycerol 3-phosphate to form 1-acyl-sn-glycerol 3-phosphate (lysophosphatidic acid or LPA). Third, the enzyme 1-acyl-sn-glycerol-3-phosphate acyltransferase converts LPA into phosphatidic acid (PA or 1,2-diacyl-sn-glycerol 3-phosphate) by esterifying an acyl-group to the sn-2 position of the glycerol backbone. PA is then transferred to the inner mitochondrial membrane to continue cardiolipin synthesis. Fourth, magnesium-dependent phosphatidate cytidylyltransferase catalyzes the conversion of PA into CDP-diacylglycerol. Fifth, CDP-diacylglycerol--glycerol-3-phosphate 3-phosphatidyltransferase synthesizes phosphatidylglycerophosphate (PGP). Sixth, phosphatidylglycerophosphatase and protein-tyrosine phosphatase dephosphorylates PGP to form phosphatidylglycerol (PG). Last, cardiolipin synthase catalyzes the synthesis of cardiolipin by transferring a phosphatidyl group from a second CDP-diacylglycerol to PG. It requires a divalent metal cation cofactor.

## Reactions among these elements
1. Dihydroxyacetone phosphate + NADH => Glycerol 3-phosphate + NAD; enzyme: Glycerol-3-phosphate dehydrogenase [NAD(+)], cytoplasmic (GPD1)
2. Eicosadienoyl-CoA + Glycerol 3-phosphate => Coenzyme A + LysoPA(20:2(11Z,14Z)/0:0); enzyme: Glycerol-3-phosphate acyltransferase (GPAM)
3. LysoPA(20:2(11Z,14Z)/0:0) + Docosahexaenoyl-CoA => Coenzyme A + PA(20:2(11Z,14Z)/22:6(4Z,7Z,10Z,13Z,16Z,19Z)); enzyme: 1-Acyl-sn-glycerol-3-phosphate acyltransferase epsilon

## Proteins
Glycerol-3-phosphate dehydrogenase [NAD(+)], cytoplasmic (GPD1, P21695); 1-Acyl-sn-glycerol-3-phosphate acyltransferase epsilon (AGPAT5, Q9NUQ2); Phosphatidate cytidylyltransferase 2 (CDS2, O95674); CDP-diacylglycerol--glycerol-3-phosphate 3-phosphatidyltransferase, mitochondrial (PGS1, Q32NB8); Phosphatidylglycerophosphatase and protein-tyrosine phosphatase 1 (PTPMT1, Q8WUK0); Cardiolipin synthase (CRLS1, Q9UJA2); Glycerol-3-phosphate acyltransferase

## Genes in the diagram
GPAM

## Metabolites
Coenzyme A; Cytidine monophosphate; Cytidine triphosphate; Dihydroxyacetone phosphate; Docosahexaenoyl-CoA; Eicosadienoyl-CoA; Glycerol 3-phosphate; Hydrogen Ion; LysoPA(20:2(11Z,14Z)/0:0); NAD; NADH; PA(20:2(11Z,14Z)/22:6(4Z,7Z,10Z,13Z,16Z,19Z)); PG(16:0/16:0); Phosphate; Pyrophosphate; Water

## References
PMID 16678169, PMID 21173190, PMID 22409430, PMID 16460752, PMID 24549054, PMID 7772607, PMID 14702039, PMID 17974005